# Glycerolipid metabolism - Escherichia coli O7:K1 IAI39 (ExPEC)
KEGG pathway ect00561
Organism: Escherichia coli O7:K1 IAI39 (ExPEC) (Prokaryotes > Bacteria > Enterobacteria > Escherichia)
Genes are placed on KEGG's reference pathway by orthology. The organism may not use every step.
Class: Metabolism > Lipid metabolism

## Reactions
* sn-Glycerol 3-phosphate => 1-Acyl-sn-glycerol 3-phosphate. sn-Glycerol 3-phosphate + Acyl-CoA <=> 1-Acyl-sn-glycerol 3-phosphate + CoA (R00851, EC 2.3.1.15). Catalysed by glycerol-3-phosphate O-acyltransferase: plsB (ECIAI39_4462).
* 1-Acyl-sn-glycerol 3-phosphate => Phosphatidate. Phosphatidate + CoA <=> 1-Acyl-sn-glycerol 3-phosphate + Acyl-CoA (R02241, EC 2.3.1.51). Catalysed by 1-acyl-sn-glycerol-3-phosphate acyltransferase: plsC (ECIAI39_3511).
* Glycerol => sn-Glycerol 3-phosphate. ATP + Glycerol <=> ADP + sn-Glycerol 3-phosphate (R00847, EC 2.7.1.30). Catalysed by glycerol kinase: glpK (ECIAI39_3070).
* Acyl phosphate + sn-Glycerol 3-phosphate => 1-Acyl-sn-glycerol 3-phosphate. Acyl phosphate + sn-Glycerol 3-phosphate <=> 1-Acyl-sn-glycerol 3-phosphate + Orthophosphate (R12241, EC 2.3.1.275). Catalysed by acyl phosphate:glycerol-3-phosphate acyltransferase: plsY (ECIAI39_3555).
* 1,2-Diacyl-sn-glycerol => Phosphatidate. ATP + 1,2-Diacyl-sn-glycerol <=> ADP + Phosphatidate (R02240, EC 2.7.1.107). Catalysed by diacylglycerol kinase (ATP): dgkA (ECIAI39_4463).
* Digalactosyl-diacylglycerol => 1,2-Diacyl-3-beta-D-galactosyl-sn-glycerol. Digalactosyl-diacylglycerol + H2O <=> 1,2-Diacyl-3-beta-D-galactosyl-sn-glycerol + D-Galactose (R04470, EC 3.2.1.22). Catalysed by alpha-galactosidase: melA (ECIAI39_4543).
* Glycerol <=> Glycerone. Glycerol + NAD+ <=> Glycerone + NADH + H+ (R01034, EC 1.1.1.6). Catalysed by glycerol dehydrogenase: gldA (ECIAI39_3043).
* Glycerone => Glycerone phosphate. Phosphoenolpyruvate + Glycerone <=> Pyruvate + Glycerone phosphate (R01012, EC 2.7.1.121). Catalysed by phosphoenolpyruvate---glycerone phosphotransferase subunit DhaK: dhaK (ECIAI39_1536); phosphoenolpyruvate---glycerone phosphotransferase subunit DhaL: dhaL (ECIAI39_1535); phosphoenolpyruvate---glycerone phosphotransferase subunit DhaM: dhaH (ECIAI39_1534).
* D-Glycerate => 2-Phospho-D-glycerate. D-Glycerate + ATP <=> 2-Phospho-D-glycerate + ADP (R08572, EC 2.7.1.165). Catalysed by glycerate 2-kinase: glxK (ECIAI39_0477), garK (ECIAI39_3623).
* Acyl-[acyl-carrier protein] => Acyl phosphate. Acyl-[acyl-carrier protein] + Orthophosphate <=> Acyl phosphate + Acyl-carrier protein (R12240, EC 2.3.1.274). Catalysed by phosphate acyltransferase: plsX (ECIAI39_2071).

## Compounds on the reference map, across all species
UDP-glucose; Acyl-CoA; sn-Glycerol 3-phosphate; D-Glucose 1-phosphate; Glycerone phosphate; Glycerol; Fatty acid; Acyl-[acyl-carrier protein]; Glycerone; 3-Phospho-D-glycerate; D-Glycerate; Phosphatidate; Triacylglycerol; D-Glyceraldehyde; 2-Phospho-D-glycerate; 1,2-Diacyl-sn-glycerol; 1-Acyl-sn-glycerol 3-phosphate; 3-Hydroxypropanal; 1-Acylglycerol; Acyl phosphate; Propane-1,3-diol; 1,2-Diacyl-3-beta-D-galactosyl-sn-glycerol; 3-D-Glucosyl-1,2-diacylglycerol; 2-Acyl-3-O-(beta-D-galactosyl)-sn-glycerol; 1,2-Diacyl-3-[3-(alpha-D-N-acetylneuraminyl)-beta-D-galactosyl]-sn-glycerol; 3-beta-D-Galactosyl-sn-glycerol; Digalactosyl-diacylglycerol; Acyl1-monogalactosyl-diacylglycerol; Diglucosyldiacylglycerol; Glycerophosphoglycoglycerolipid; Lipoteichoic acid; 1,2-Diacyl-3-alpha-D-glucosyl-sn-glycerol; alpha-Kojibiosyldiacylglycerol; UDP-6-sulfoquinovose; Sulfoquinovosyldiacylglycerol; Glycerophosphoglycoglycerolipid; Lipoteichoic acid; 1,2-Diacyl-3-O-[beta-D-galactosyl-(1->6)-beta-D-galactosyl]-sn-glycerol

## Related pathways
* Glycolysis / Gluconeogenesis; Fatty acid degradation; Glycerophospholipid metabolism
